One subsystem of iCN718 strain model 1096995.4, a genome-scale metabolic model of Acinetobacter baumannii strain 1096995.4: 1 reaction.

Boundary reactions, cytosol, enters the system: Acyl carrier protein.

Subsystem: Intracellular source/sink